A KEGG organism pathway
Organism: Enterobacter sp. JJBC (Prokaryotes > Bacteria > Enterobacteria > Enterobacter)
Derived from the reference map by orthology, which does not show that the pathway is active here.
Only part of this genome's gene assignments is listed here.

## Reactions
L-Methionine => S-Adenosyl-L-methionine. Orthophosphate + Diphosphate + S-Adenosyl-L-methionine <=> ATP + L-Methionine + H2O (R00177, EC 2.5.1.6). Catalysed by S-adenosylmethionine synthetase: metK (RY075_19150).
cis-beta-D-Glucosyl-2-hydroxycinnamate => cis-2-Hydroxycinnamate. cis-beta-D-Glucosyl-2-hydroxycinnamate + H2O <=> cis-2-Hydroxycinnamate + D-Glucose (R04998, EC 3.2.1.21). Catalysed by beta-glucosidase: bglX (RY075_15325).

The pathway described above: Biosynthesis of various plant secondary metabolites - Enterobacter sp. JJBC
KEGG pathway entj00999
Class: Metabolism > Biosynthesis of other secondary metabolites
